2025-01-08_Scott_draft-model-from-KBase-MSP-gapfilled (C-CoMP-STC/GEM-mit1002): Citrate cycle (TCA cycle)
Organism: an organism or community that the file does not name
9 reactions and 9 genes.
The model file names no subsystems; reactions are grouped by the subsystem or pathway that their identifiers have in BiGG, VMH, KEGG or MetaCyc, so a group may be only a fragment of its pathway.

1. Succinate:CoA ligase (ADP-forming), EC 6.2.1.5
   ATP + CoA + Succinate <=> ADP + Phosphate + Succinyl-CoA  (cytosol)
   Genes: 1872_gene and 1871_gene

2. succinyl-CoA:enzyme N6-(dihydrolipoyl)lysine S-succinyltransferase, EC 2.3.1.61
   Succinyl-CoA + Dihydrolipoamide <=> CoA + S-Succinyldihydrolipoamide  (cytosol)
   Genes: 1870_gene

3. 3-Carboxy-1-hydroxypropyl-ThPP:lipoamde, EC 1.2.4.2
   Lipoamide + 3-Carboxy-1-hydroxypropyl-ThPP <=> TPP + S-Succinyldihydrolipoamide  (cytosol)
   Genes: 1869_gene

4. 2-Oxoglutarate:Thiamin diphosphate 2-oxidoreductase(decarboxylating, EC 1.2.4.2
   2-Oxoglutarate + TPP + H+ => CO2 + 3-Carboxy-1-hydroxypropyl-ThPP  (cytosol)
   Genes: 1869_gene

5. (S)-malate hydro-lyase (fumarate-forming), EC 4.2.1.2
   L-Malate <=> H2O + Fumarate  (cytosol)
   Genes: 1930_gene

6. Isocitrate:NADP+ oxidoreductase (decarboxylating), EC 1.1.1.42
   NADP + Isocitrate <=> NADPH + H+ + Oxalosuccinate  (cytosol)
   Genes: 1754_gene

7. oxalosuccinate carboxy-lyase (2-oxoglutarate-forming), EC 1.1.1.42, 4.1.1.-
   H+ + Oxalosuccinate => CO2 + 2-Oxoglutarate  (cytosol)
   Genes: 1754_gene

8. isocitrate hydro-lyase (cis-aconitate-forming), EC 4.2.1.3
   Isocitrate <=> H2O + cis-Aconitate  (cytosol)
   Genes: (747_gene and 754_gene) or 362_gene

9. citrate hydro-lyase (cis-aconitate-forming), EC 4.2.1.3, 4.2.1.4
   Citrate <=> H2O + cis-Aconitate  (cytosol)
   Genes: (747_gene and 754_gene) or 362_gene